One subsystem of Gut microbiome atlas model msp_1335, a genome-scale metabolic model of Anaeromassilibacillus sp. An172 (metagenomic species pangenome msp_1335): 12 reactions.
The model file names no subsystems; reactions are grouped by the subsystem or pathway that their identifiers have in BiGG, VMH, KEGG or MetaCyc, so a group may be only a fragment of its pathway.

1. 1-(5-Phospho-D-ribosyl)-ATP:pyrophosphate phosphoribosyl-transferase, EC 2.4.2.17
   ATP + PRPP => PPi + Phosphoribosyl-ATP  (cytosol)

2. Phosphoribosyl-ATP pyrophosphohydrolase, EC 3.6.1.31
   H2O + Phosphoribosyl-ATP => PPi + Phosphoribosyl-AMP  (cytosol)

3. 1-(5-phospho-D-ribosyl)-AMP 1,6-hydrolase, EC 3.5.4.19
   H2O + Phosphoribosyl-AMP <=> phosphoribosylformiminoaicar-phosphate  (cytosol)

4. N-(5'-Phospho-D-ribosylformimino)-5-amino-1-, EC 5.3.1.16
   phosphoribosylformiminoaicar-phosphate <=> phosphoribulosylformimino-AICAR-phosphate  (cytosol)

5. Imidazole-glycerol-3-phosphate synthase, EC 2.4.2.-, 4.1.3.-, 4.3.2.10
   L-Glutamine + phosphoribulosylformimino-AICAR-phosphate => L-Glutamate + H+ + D-erythro-imidazol-glycerol-phosphate + AICAR  (cytosol)

6. 5-Formiminotetrahydrofolate:L-glutamate N-formiminotransferase, EC 2.1.2.5
   L-Glutamate + 5-Formiminotetrahydrofolate <=> Tetrahydrofolate + N-Formimino-L-glutamate  (cytosol)

7. 5-Amino-2-oxopentanoate:2-oxoglutarate aminotransferase, EC 2.6.1.9
   2-Oxoglutarate + L-histidinol-phosphate <=> L-Glutamate + imidazole acetol-phosphate  (cytosol)

8. D-erythro-1-(Imidazol-4-yl)glycerol 3-phosphate hydro-lyase, EC 4.2.1.19
   D-erythro-imidazol-glycerol-phosphate => H2O + imidazole acetol-phosphate  (cytosol)

9. L-Histidine ammonia-lyase, EC 4.3.1.3
   L-Histidine <=> NH3 + Urocanate  (cytosol)

10. 4-imidazolone-5-propanoate amidohydrolase, EC 3.5.2.7
   H2O + 4-Imidazolone-5-propanoate => N-Formimino-L-glutamate  (cytosol)

11. L-Histidinol-phosphate phosphohydrolase, EC 3.1.3.15
   H2O + L-histidinol-phosphate => Phosphate + H+ + L-Histidinol  (cytosol)

12. Imidazole acetaldehyde:NAD+ oxidoreductase, EC 1.2.1.3
   H2O + NAD + Imidazole acetaldehyde => NADH + 2 H+ + 4-Imidazoleacetate  (cytosol)

Subsystem: Histidine metabolism